One subsystem of AGORA2 Enterococcus faecium TC 6, a genome-scale metabolic model of Enterococcus faecium TC 6, version 2.01: 7 reactions and 13 genes.

- Adenylyl-[ThiS protein] + S-sulfanylcysteine-[IscS protein] + NADPH <=> AMP + HS-[IscS protein] + NADP+ + Thiocarboxy-[ThiS protein] in the cytosol. tRNA uracil 4-sulfurtransferase, encoded by 565666.3.2268_15.peg.
- ATP + L-cysteine + 1-deoxy-D-xylulose 5-phosphate + L-tyrosine => 4-Hydroxy-benzyl alcohol + 4-Methyl-5-(2-phosphoethyl)-thiazole + L-alanine + AMP + CO2 + H2O + H+ + Diphosphate in the cytosol. thiazole phosphate synthesis, encoded by (WP_002298402.1 or EFZG_RS18370 or EFZG_RS14840 or E6A31_RS02360 [WP_002286736.1] or WP_002300523.1) and unknown genes.
- ATP + Thiamin => AMP + H+ + Thiamine diphosphate in the cytosol. Thiamin Pyrophosphokinase (Ec 2.7.6.2), encoded by EFZG_RS07790.
- H2O + Thiamin => 4-Amino-5-hydroxymethyl-2-methylpyrimidine + 4-Methyl-5-(2-hydroxyethyl)-thiazole + H+ in the cytosol. thiaminase (EC 3.5.99.2), encoded by EFZG_RS19415 or WP_002298518.1.
- 4-Amino-5-hydroxymethyl-2-methylpyrimidine + ATP => 4-Amino-2-methyl-5-phosphomethylpyrimidine + ADP + H+ in the cytosol. hydroxymethylpyrimidine kinase (ATP) (EC 2.7.1.49), encoded by EFZG_RS12240.
- 4-Amino-2-methyl-5-phosphomethylpyrimidine + ATP => 2-Methyl-4-amino-5-hydroxymethylpyrimidine diphosphate + ADP in the cytosol. phosphomethylpyrimidine kinase (EC 2.7.4.7), encoded by 565666.3.1306_18.peg.
- ATP + Thiamin monophosphate => ADP + Thiamine diphosphate in the cytosol. thiamine-phosphate kinase (EC 2.7.4.16), encoded by E6A31_RS01105 [WP_002288233.1] or EFZG_RS10290.

Genes: EFZG_RS12240, 565666.3.1306_18.peg, 565666.3.2268_15.peg, WP_002298402.1, EFZG_RS18370, EFZG_RS14840, E6A31_RS02360, WP_002300523.1, EFZG_RS07790, EFZG_RS19415, WP_002298518.1, E6A31_RS01105, EFZG_RS10290

Subsystem: Thiamine metabolism